One subsystem of . (ModelSEED/MicrobiomeNotebooks), a genome-scale metabolic model of Eubacterium ventriosum ATCC 27560: 43 reactions and 27 genes.
The model file names no subsystems; reactions are grouped by the subsystem or pathway that their identifiers have in BiGG, VMH, KEGG or MetaCyc, so a group may be only a fragment of its pathway.

- ATP + CMP + H+ <=> ADP + CDP in the cytosol. ATP:CMP phosphotransferase (EC 2.7.4.14, 2.7.4.25), encoded by KGLJGB_08200 or KGLJGB_12180.
- ATP + H+ + dCMP <=> ADP + dCDP in the cytosol. ATP:dCMP phosphotransferase (EC 2.7.4.14, 2.7.4.25), encoded by KGLJGB_08200 or KGLJGB_12180.
- dCTP + Cytidine <=> CMP + H+ + dCDP in the cytosol. dCTP:cytidine 5'-phosphotransferase (EC 2.7.1.48), encoded by KGLJGB_09335.
- Uridine + dCTP <=> H+ + UMP + dCDP in the cytosol. dCTP:uridine 5'-phosphotransferase (EC 2.7.1.48), encoded by KGLJGB_09335.
- dATP + Uridine <=> H+ + UMP + dADP in the cytosol. dATP:uridine 5'-phosphotransferase (EC 2.7.1.48), encoded by KGLJGB_09335.
- H2O + UMP => Phosphate + Uridine in the cytosol. Uridine 5'-monophosphate phosphohydrolase (EC 3.1.3.5), encoded by KGLJGB_07445.
- Uridine + TTP => H+ + UMP + dTDP in the cytosol. dTTP:uridine 5'-phosphotransferase (EC 2.7.1.48), encoded by KGLJGB_09335.
- dGTP + Uridine <=> H+ + UMP + dGDP in the cytosol. dGTP:uridine 5'-phosphotransferase (EC 2.7.1.48), encoded by KGLJGB_09335.
- ATP + H+ + UMP <=> ADP + UDP in the cytosol. ATP:UMP phosphotransferase (EC 2.7.4.14, 2.7.4.22, 2.7.4.4), encoded by KGLJGB_07230.
- Uridine + dUTP <=> H+ + UMP + dUDP in the cytosol. dUTP:uridine 5'-phosphotransferase (EC 2.7.1.48), encoded by KGLJGB_09335.
- dUTP + Cytidine <=> CMP + H+ + dUDP in the cytosol. dUTP:cytidine 5'-phosphotransferase (EC 2.7.1.48), encoded by KGLJGB_09335.
- dGTP + Cytidine <=> CMP + H+ + dGDP in the cytosol. dGTP:cytidine 5'-phosphotransferase (EC 2.7.1.48), encoded by KGLJGB_09335.
- ATP + dTDP => ADP + TTP in the cytosol. ATP:dTDP phosphotransferase (EC 2.7.4.6), no gene assigned.
- TTP + Cytidine => CMP + H+ + dTDP in the cytosol. dTTP:cytidine 5'-phosphotransferase (EC 2.7.1.48), encoded by KGLJGB_09335.
- UTP + Uridine => UDP + H+ + UMP in the cytosol. UTP:uridine 5'-phosphotransferase (EC 2.7.1.48), encoded by KGLJGB_09335.
- Phosphate + Uridine <=> Uracil + Ribose 1-phosphate in the cytosol. Uridine:phosphate alpha-D-ribosyltransferase (EC 2.4.2.2, 2.4.2.3), encoded by KGLJGB_08125.
- Uracil + PRPP => PPi + H+ + UMP in the cytosol. UMP:diphosphate phospho-alpha-D-ribosyltransferase (EC 2.4.2.9), encoded by KGLJGB_02005.
- Phosphate + Deoxyuridine <=> Uracil + deoxyribose-1-phosphate in the cytosol. deoxyuridine:orthophosphate 2-deoxy-D-ribosyltransferase (EC 2.4.2.1, 2.4.2.23, 2.4.2.3), encoded by KGLJGB_09310.
- dATP + Cytidine <=> CMP + H+ + dADP in the cytosol. dATP:cytidine 5'-phosphotransferase (EC 2.7.1.48), encoded by KGLJGB_09335.
- H2O + dCMP => Phosphate + Deoxycytidine in the cytosol. 2'-Deoxycytidine 5'-monophosphate phosphohydrolase (EC 3.1.3.-, 3.1.3.5), encoded by KGLJGB_07445.
- H2O + H+ + Deoxycytidine => NH3 + Deoxyuridine in the cytosol. Deoxycytidine aminohydrolase (EC 3.5.4.14, 3.5.4.5), encoded by KGLJGB_02000 or KGLJGB_08460.
- H2O + H+ + dCMP => NH3 + dUMP in the cytosol. dCMP aminohydrolase (EC 3.5.4.12), encoded by KGLJGB_02000.
- 5-10-Methylenetetrahydrofolate + dUMP + FADH2 <=> FAD + H+ + Tetrahydrofolate + dTMP in the cytosol. 5,10-methylenetetrahydrofolate,NADPH:dUMP C-methyltransferase (EC 2.1.1.148), encoded by KGLJGB_03270.
- NADPH + H+ + 5-10-Methylenetetrahydrofolate + dUMP <=> NADP + Tetrahydrofolate + dTMP in the cytosol. RXN-8850 (EC 2.1.1.148), encoded by KGLJGB_03270.
- H2O + dTMP => Phosphate + Thymidine in the cytosol. Thymidylate 5'-phosphohydrolase (EC 3.1.3.35, 3.1.3.5), encoded by KGLJGB_07445.
- ATP + H+ + dTMP => ADP + dTDP in the cytosol. ATP:dTMP phosphotransferase (EC 2.7.4.12, 2.7.4.13, 2.7.4.9), no gene assigned.
- H2O + dUMP => Phosphate + Deoxyuridine in the cytosol. 2'-Deoxyuridine 5'-monophosphate phosphohydrolase (EC 3.1.3.5), encoded by KGLJGB_07445.
- 5-10-Methylenetetrahydrofolate + dUMP => dTMP + Dihydrofolate in the cytosol. 5,10-Methylenetetrahydrofolate:dUMP C-methyltransferase (EC 2.1.1.45), encoded by KGLJGB_07395.
- H2O + S-Dihydroorotate <=> H+ + N-Carbamoyl-L-aspartate in the cytosol. (S)-Dihydroorotate amidohydrolase (EC 3.5.2.3), encoded by KGLJGB_00325.
- H2O + CMP => Phosphate + Cytidine in the cytosol. Cytidine-5'-monophosphate phosphohydrolase (EC 3.1.3.5, 3.1.3.91), encoded by KGLJGB_07445.
- H2O + H+ + Cytidine => NH3 + Uridine in the cytosol. Cytidine aminohydrolase (EC 3.5.4.5), encoded by KGLJGB_02000 or KGLJGB_08460.
- H2O + 2 ATP + L-Glutamine + H2CO3 => 2 ADP + Phosphate + L-Glutamate + 2 H+ + Carbamoylphosphate in the cytosol. hydrogen-carbonate:L-glutamine amido-ligase (ADP-forming, carbamate-phosphorylating) (EC 6.3.5.5), encoded by KGLJGB_07420 and KGLJGB_07415.
- L-Aspartate + Carbamoylphosphate => Phosphate + H+ + N-Carbamoyl-L-aspartate in the cytosol. Carbamoyl-phosphate:L-aspartate carbamoyltransferase (EC 2.1.3.2), encoded by KGLJGB_09305 or KGLJGB_09300.
- NAD + S-Dihydroorotate <=> NADH + H+ + Orotate in the cytosol. (S)-dihydroorotate:NAD+ oxidoreductase (EC 1.3.1.14, 1.3.3.2), encoded by KGLJGB_00315 or KGLJGB_00310.
- PRPP + Orotate => PPi + H+ + Orotidylic acid in the cytosol. Orotidine-5'-phosphate:diphosphate phospho-alpha-D-ribosyl-transferase (EC 2.4.2.10), encoded by KGLJGB_00305 or KGLJGB_00520.
- H+ + Orotidylic acid => CO2 + UMP in the cytosol. orotidine-5'-phosphate carboxy-lyase (UMP-forming) (EC 4.1.1.23), encoded by KGLJGB_00320.
- ATP + UDP => ADP + UTP in the cytosol. ATP:UDP phosphotransferase (EC 2.7.4.6), no gene assigned.
- H2O + ATP + L-Glutamine + UTP => ADP + Phosphate + L-Glutamate + CTP + 2 H+ in the cytosol. UTP:L-glutamine amido-ligase (ADP-forming) (EC 6.3.4.2), encoded by KGLJGB_05260.
- CTP + trdrd => H2O + dCTP + trdox in the cytosol. 2'-Deoxyuridine 5'-triphosphate:oxydized-thioredoxin 2'-oxidoreductase (EC 1.17.4.2), encoded by KGLJGB_12470.
- NADPH + H+ + trdox <=> NADP + trdrd in the cytosol. NADPH:oxidized-thioredoxin oxidoreductase (EC 1.6.4.5, 1.8.1.9), encoded by KGLJGB_09695.
- UTP + trdrd => H2O + dUTP + trdox in the cytosol. 2'-Deoxyuridine 5'-triphosphate:oxydized-thioredoxin 2'-oxidoreductase (EC 1.17.4.2), encoded by KGLJGB_12470.
- H2O + dUTP => PPi + 2 H+ + dUMP in the cytosol. dUTP nucleotidohydrolase (EC 3.6.1.19, 3.6.1.23), encoded by KGLJGB_03265 or KGLJGB_11390.
- ATP + NH3 + UTP => ADP + Phosphate + CTP + 2 H+ in the cytosol. UTP:ammonia ligase(ADP-forming) (EC 6.3.4.2), encoded by KGLJGB_05260.

Subsystem: Pyrimidine metabolism